One subsystem of Lactobacillus salivarius strain DSM 20554 (Tjmoutinho/Lactobacillus), a genome-scale metabolic model of Ligilactobacillus salivarius: 12 reactions and 14 genes.
The model file names no subsystems; reactions are grouped by the subsystem or pathway that their identifiers have in BiGG, VMH, KEGG or MetaCyc, so a group may be only a fragment of its pathway.

1. Succinate-semialdehyde:NADP+ oxidoreductase, EC 1.2.1.16, 1.2.1.79
   H2O + NADP + 4-Oxobutanoate -> NADPH + Succinate + 2 H+  (cytosol)
   Genes: 1624__SBML_DOT:SBML_DOT__peg_._324

2. N-Acetyl-L-aspartate amidohydrolase, EC 3.5.1.15
   H2O + N-Acetyl-L-aspartate <-> Acetate + L-Aspartate  (cytosol)
   Genes: 1624__SBML_DOT:SBML_DOT__peg_._527

3. L-Aspartate:ammonia ligase (AMP-forming), EC 6.3.1.1, 6.3.5.4
   ATP + NH3 + L-Aspartate -> PPi + AMP + 2 H+ + L-Asparagine  (cytosol)
   Genes: 1624__SBML_DOT:SBML_DOT__peg_._918

4. L-Asparagine amidohydrolase, EC 3.5.1.1, 3.5.1.38
   H2O + L-Asparagine -> NH3 + L-Aspartate  (cytosol)
   Genes: 1624__SBML_DOT:SBML_DOT__peg_._245 or 1624__SBML_DOT:SBML_DOT__peg_._345

5. L-Aspartate:2-oxoglutarate aminotransferase, EC 2.6.1.1
   2-Oxoglutarate + L-Aspartate <-> L-Glutamate + Oxaloacetate  (cytosol)
   Genes: 1624__SBML_DOT:SBML_DOT__peg_._1236 or 1624__SBML_DOT:SBML_DOT__peg_._1756 or 1624__SBML_DOT:SBML_DOT__peg_._516

6. L-Glutamate:ammonia ligase (ADP-forming), EC 6.3.1.2
   ATP + NH3 + L-Glutamate -> ADP + Phosphate + L-Glutamine + H+  (cytosol)
   Genes: 1624__SBML_DOT:SBML_DOT__peg_._1551

7. L-Glutamate:NADP+ oxidoreductase (deaminating), EC 1.4.1.3, 1.4.1.4
   H2O + NADP + L-Glutamate <-> NADPH + NH3 + 2-Oxoglutarate + H+  (cytosol)
   Genes: 1624__SBML_DOT:SBML_DOT__peg_._323

8. L-Citrulline:L-aspartate ligase (AMP-forming), EC 6.3.4.5
   ATP + L-Aspartate + Citrulline <-> PPi + AMP + 2 H+ + L-Argininosuccinate  (cytosol)
   Genes: 1624__SBML_DOT:SBML_DOT__peg_._1241

9. 2-(Nomega-L-arginino)succinate arginine-lyase (fumarate-forming), EC 4.3.2.1
   L-Argininosuccinate <-> L-Arginine + Fumarate  (cytosol)
   Genes: 1624__SBML_DOT:SBML_DOT__peg_._1240

10. Succinate-semialdehyde:NAD+ oxidoreductase, EC 1.2.1.16, 1.2.1.24
   H2O + NAD + 4-Oxobutanoate -> NADH + Succinate + 2 H+  (cytosol)
   Genes: 1624__SBML_DOT:SBML_DOT__peg_._324

11. Carbon-dioxide:ammonia ligase (ADP-forming,carbamate-phosphorylating), EC 6.3.4.16, 6.3.4.16-
   H2O + 2 ATP + CO2 + NH3 <-> 2 ADP + Phosphate + 3 H+ + Carbamoylphosphate  (cytosol)
   Genes: 1624__SBML_DOT:SBML_DOT__peg_._1274

12. L-Alanine:NAD+ oxidoreductase (deaminating), EC 1.4.1.1
   H2O + NAD + L-Alanine <-> NADH + NH3 + Pyruvate + H+  (cytosol)
   Genes: 1624__SBML_DOT:SBML_DOT__peg_._898

Subsystem: Alanine, aspartate and glutamate metabolism